Citric Acid Cycle in an organism or community that the file does not name
Subsystem of bin_35_metaspades (gzampieri/coco_paper), a genome-scale metabolic model of an organism or community that the file does not name. It holds 10 reactions and 13 genes.
The model file names no subsystems; reactions are grouped by the subsystem or pathway that their identifiers have in BiGG, VMH, KEGG or MetaCyc, so a group may be only a fragment of its pathway.

reaction | equation | compartment | EC | gene rule | PMID
Aconitase | Citrate <=> Isocitrate | cytosol | 4.2.1.3 | bin_35_metaspades__4_139 or (bin_35_metaspades__3_53 and bin_35_metaspades__3_54) | -
Aconitase (half-reaction B, Isocitrate hydro-lyase) | Cis-Aconitate + H2O <=> Isocitrate | cytosol | 4.2.1.3 | bin_35_metaspades__4_139 | -
Isocitrate dehydrogenase (NADP) | Isocitrate + NADP+ <=> 2-Oxoglutarate + CO2 + NADPH | cytosol | 1.1.1.42 | bin_35_metaspades__4_140 | -
2-Oxogluterate dehydrogenase | 2-Oxoglutarate + CoA + NAD+ => CO2 + NADH + Succinyl-CoA | cytosol | 2.3.1.61 | bin_35_metaspades__2_305 or bin_35_metaspades__3_83 or bin_35_metaspades__3_89 | -
Ferredoxin oxidoreductase | 2-Oxoglutarate + CoA + Ferredoxin (oxidized form 4:2) => CO2 + H+ + Succinyl-CoA + Ferredoxin (reduced form 4:2) | cytosol | - | bin_35_metaspades__1_93 or (bin_35_metaspades__4_128 and bin_35_metaspades__4_129) | -
Aconitase (half-reaction A, Citrate hydro-lyase) | Citrate <=> Cis-Aconitate + H2O | cytosol | 4.2.1.3 | bin_35_metaspades__4_139 | -
Oxoglutarate dehydrogenase (dihydrolipoamide S-succinyltransferase) | CoA + S Succinyldihydrolipoamide => Succinyl-CoA + Dihydrolipoamide | cytosol | 2.3.1.61 | - | -
Fumarase | Fumarate + H2O <=> L-Malate | cytosol | 4.2.1.2 | bin_35_metaspades__2_200 and bin_35_metaspades__2_201 | -
Malate dehydrogenase | L-Malate + NAD+ <=> H+ + NADH + Oxaloacetate | cytosol | 1.1.1.37 | bin_35_metaspades__7_17 | -
Fumarate reductase | 2-Demethylmenaquinol 8 + Fumarate => 2-Demethylmenaquinone 8 + Succinate | cytosol | 1.3.99.1 | - | -

Genes: bin_35_metaspades__4_139, bin_35_metaspades__3_53, bin_35_metaspades__3_54, bin_35_metaspades__2_305, bin_35_metaspades__3_83, bin_35_metaspades__3_89, bin_35_metaspades__2_200, bin_35_metaspades__2_201, bin_35_metaspades__4_140, bin_35_metaspades__7_17, bin_35_metaspades__1_93, bin_35_metaspades__4_128, bin_35_metaspades__4_129